KBase model GCF_001688625.2: Reactions with no subsystem (part 2 of 2)
Organism: Flavonifractor plautii
221 reactions and 169 genes.

105. 6-methyl-3-oxo-octanoyl-ACP:NADP+ oxidoreductase (rxn05364_c0), EC 1.1.1.0
   NADPH + H+ + 6-methyl-3-oxo-octanoyl-ACP <=> NADP + 6-methyl-3-hydroxy-octanoyl-ACP  (cytosol)
   Genes: A4U99_RS00555 and A4U99_RS14040 and A4U99_RS18035 and A4U99_RS13965 and A4U99_RS18520 and A4U99_RS14035 and A4U99_RS12120 and A4U99_RS06995

106. 6-methyl-3-hydroxy-octanoyl-ACP hydro-lyase (rxn05365_c0), EC 4.2.1.0
   6-methyl-3-hydroxy-octanoyl-ACP => H2O + 6-methyl-trans-oct-2-enoyl-ACP  (cytosol)

107. 6-methyl-trans-oct-2-enoyl-ACP:NAD+ oxidoreductase (A-specific) (rxn05434_c0), EC 1.3.1.0
   NADH + H+ + 6-methyl-trans-oct-2-enoyl-ACP => NAD + 6-methyl-octanoyl-ACP  (cytosol)

108. 6-methyl-octanoyl-ACP:malonyl-[acyl-carrier-protein] C-acyltransferase (decarboxylating) (rxn05367_c0), EC 2.3.1.0
   Malonyl-acyl-carrierprotein- + 6-methyl-octanoyl-ACP => CO2 + ACP + 8-methyl-3-oxo-decanoyl-ACP  (cytosol)
   Genes: A4U99_RS12125 and A4U99_RS12105

109. 8-methyl-3-oxo-decanoyl-ACP:NADP+ oxidoreductase (rxn05368_c0), EC 1.1.1.0
   NADPH + H+ + 8-methyl-3-oxo-decanoyl-ACP <=> NADP + 8-methyl-3-hydroxy-decanoyl-ACP  (cytosol)
   Genes: A4U99_RS00555 and A4U99_RS14040 and A4U99_RS18035 and A4U99_RS13965 and A4U99_RS18520 and A4U99_RS14035 and A4U99_RS12120 and A4U99_RS06995

110. 8-methyl-3-hydroxy-decanoyl-ACP hydro-lyase (rxn05369_c0), EC 4.2.1.0
   8-methyl-3-hydroxy-decanoyl-ACP => H2O + 8-methyl-trans-dec-2-enoyl-ACP  (cytosol)

111. 8-methyl-trans-dec-2-enoyl-ACP:NAD+ oxidoreductase (A-specific) (rxn05435_c0), EC 1.3.1.0
   NADH + H+ + 8-methyl-trans-dec-2-enoyl-ACP => NAD + 8-methyl-decanoyl-ACP  (cytosol)

112. 8-methyl-decanoyl-ACP:malonyl-[acyl-carrier-protein] C-acyltransferase (decarboxylating) (rxn05371_c0), EC 2.3.1.0
   Malonyl-acyl-carrierprotein- + 8-methyl-decanoyl-ACP => CO2 + ACP + 10-methyl-3-oxo-dodecanoyl-ACP  (cytosol)
   Genes: A4U99_RS12125 and A4U99_RS12105

113. 10-methyl-3-oxo-dodecanoyl-ACP:NADP+ oxidoreductase (rxn05372_c0), EC 1.1.1.0
   NADPH + H+ + 10-methyl-3-oxo-dodecanoyl-ACP <=> NADP + 10-methyl-3-hydroxy-dodecanoyl-ACP  (cytosol)
   Genes: A4U99_RS00555 and A4U99_RS14040 and A4U99_RS18035 and A4U99_RS13965 and A4U99_RS18520 and A4U99_RS14035 and A4U99_RS12120 and A4U99_RS06995

114. 10-methyl-3-hydroxy-dodecanoyl-ACP hydro-lyase (rxn05373_c0), EC 4.2.1.0
   10-methyl-3-hydroxy-dodecanoyl-ACP => H2O + 10-methyl-trans-dodec-2-enoyl-ACP  (cytosol)

115. 10-methyl-trans-dodec-2-enoyl-ACP:NAD+ oxidoreductase (A-specific) (rxn05436_c0), EC 1.3.1.0
   NADH + H+ + 10-methyl-trans-dodec-2-enoyl-ACP => NAD + 10-methyl-dodecanoyl-ACP  (cytosol)

116. 10-methyl-dodecanoyl-ACP:malonyl-[acyl-carrier-protein] C-acyltransferase (decarboxylating) (rxn05375_c0), EC 2.3.1.0
   Malonyl-acyl-carrierprotein- + 10-methyl-dodecanoyl-ACP => CO2 + ACP + 12-methyl-3-oxo-tetra-decanoyl-ACP  (cytosol)
   Genes: A4U99_RS12125 and A4U99_RS12105

117. 12-methyl-3-oxo-tetra-decanoyl-ACP:NADP+ oxidoreductase (rxn05376_c0), EC 1.1.1.0
   NADPH + H+ + 12-methyl-3-oxo-tetra-decanoyl-ACP <=> NADP + 12-methyl-3-hydroxy-tetra-decanoyl-ACP  (cytosol)
   Genes: A4U99_RS00555 and A4U99_RS14040 and A4U99_RS18035 and A4U99_RS13965 and A4U99_RS18520 and A4U99_RS14035 and A4U99_RS12120 and A4U99_RS06995

118. 12-methyl-3-hydroxy-tetra-decanoyl-ACP hydro-lyase (rxn05377_c0), EC 4.2.1.0
   12-methyl-3-hydroxy-tetra-decanoyl-ACP => H2O + 12-methyl-trans-tetra-dec-2-enoyl-ACP  (cytosol)

119. 12-methyl-trans-tetra-dec-2-enoyl-ACP:NAD+ oxidoreductase (A-specific) (rxn05437_c0), EC 1.3.1.0
   NADH + H+ + 12-methyl-trans-tetra-dec-2-enoyl-ACP => NAD + 12-methyl-tetra-decanoyl-ACP  (cytosol)

120. 12-methyl-tetra-decanoyl-ACP:malonyl-[acyl-carrier-protein] C-acyltransferase (decarboxylating) (rxn05379_c0), EC 2.3.1.0
   Malonyl-acyl-carrierprotein- + 12-methyl-tetra-decanoyl-ACP => CO2 + ACP + 14-methyl-3-oxo-hexa-decanoyl-ACP  (cytosol)
   Genes: A4U99_RS12125 and A4U99_RS12105

121. 14-methyl-3-oxo-hexa-decanoyl-ACP:NADP+ oxidoreductase (rxn05380_c0), EC 1.1.1.0
   NADPH + H+ + 14-methyl-3-oxo-hexa-decanoyl-ACP <=> NADP + 14-methyl-3-hydroxy-hexa-decanoyl-ACP  (cytosol)
   Genes: A4U99_RS00555 and A4U99_RS14040 and A4U99_RS18035 and A4U99_RS13965 and A4U99_RS18520 and A4U99_RS14035 and A4U99_RS12120 and A4U99_RS06995

122. 14-methyl-3-hydroxy-hexa-decanoyl-ACP hydro-lyase (rxn05381_c0), EC 4.2.1.0
   14-methyl-3-hydroxy-hexa-decanoyl-ACP => H2O + 14-methyl-trans-hexa-dec-2-enoyl-ACP  (cytosol)

123. 14-methyl-trans-hexa-dec-2-enoyl-ACP:NAD+ oxidoreductase (A-specific) (rxn05438_c0), EC 1.3.1.0
   NADH + H+ + 14-methyl-trans-hexa-dec-2-enoyl-ACP => NAD + 14-methyl-hexa-decanoyl-ACP  (cytosol)

124. DNA replication (rxn13783_c0)
   => DNA replication  (cytosol)
   Genes: A4U99_RS14105 and A4U99_RS01260 and A4U99_RS11045 and A4U99_RS09365 and A4U99_RS18615 and A4U99_RS11305 and A4U99_RS15615 and A4U99_RS13130 and A4U99_RS17155 and A4U99_RS02355 and A4U99_RS18580 and A4U99_RS09050 and A4U99_RS01255 and A4U99_RS18610 and A4U99_RS09240 and A4U99_RS12280 and A4U99_RS07455 and A4U99_RS18575 and A4U99_RS11410 and A4U99_RS09235 and A4U99_RS09010 and A4U99_RS18655 and A4U99_RS14920 and A4U99_RS13085 and A4U99_RS14395 and A4U99_RS09595

125. aminopeptidase (rxn12637_c0), EC 3.4.13.18
   H2O + gly-asp-L <=> Glycine + L-Aspartate  (cytosol)
   Genes: A4U99_RS01950 or (A4U99_RS03625 and A4U99_RS12980) or A4U99_RS18270 or A4U99_RS09510

126. Gly-Phe aminopeptidase (rxn12846_c0), EC 3.4.11.2
   H2O + Gly-Phe <=> Glycine + L-Phenylalanine  (cytosol)
   Genes: A4U99_RS01950 or (A4U99_RS03625 and A4U99_RS12980) or A4U99_RS18270 or A4U99_RS09510

127. aminopeptidase (rxn12641_c0), EC 3.4.13.18
   H2O + L-alanylglycine <=> Glycine + L-Alanine  (cytosol)
   Genes: A4U99_RS01950 or (A4U99_RS03625 and A4U99_RS12980) or A4U99_RS18270 or A4U99_RS09510

128. Gly-Try aminopeptidase (rxn12847_c0), EC 3.4.11.2
   H2O + Gly-Tyr <=> Glycine + L-Tyrosine  (cytosol)
   Genes: A4U99_RS01950 or (A4U99_RS03625 and A4U99_RS12980) or A4U99_RS18270 or A4U99_RS09510

129. aminopeptidase (rxn12646_c0), EC 3.4.13.18
   H2O + Gly-Gln <=> Glycine + L-Glutamine  (cytosol)
   Genes: A4U99_RS01950 or (A4U99_RS03625 and A4U99_RS12980) or A4U99_RS18270 or A4U99_RS09510

130. Gly-Cys aminopeptidase (rxn12844_c0), EC 3.4.11.2
   H2O + Gly-Cys <=> Glycine + L-Cysteine  (cytosol)
   Genes: A4U99_RS01950 or (A4U99_RS03625 and A4U99_RS12980) or A4U99_RS18270 or A4U99_RS09510

131. methionyl aminopeptidase (rxn12634_c0)
   H2O + gly-glu-L <=> L-Glutamate + Glycine  (cytosol)
   Genes: A4U99_RS01950 or (A4U99_RS03625 and A4U99_RS12980) or A4U99_RS18270 or A4U99_RS09510

132. methionyl aminopeptidase (rxn12640_c0)
   H2O + ala-L-glu-L <=> L-Glutamate + L-Alanine  (cytosol)
   Genes: A4U99_RS01950 or (A4U99_RS03625 and A4U99_RS12980) or A4U99_RS18270 or A4U99_RS09510

133. 4-Hydroxy-L-glutamate:2-oxoglutarate aminotransferase (rxn02339_c0), EC 2.6.1.23
   2-Oxoglutarate + 4-Hydroxy-L-glutamate <=> L-Glutamate + 4-Hydroxy-2-oxoglutarate  (cytosol)
   Genes: A4U99_RS14140 and A4U99_RS02915 and A4U99_RS09475 and A4U99_RS10070
   KEGG R03266

134. methionyl aminopeptidase (rxn12644_c0)
   H2O + ala-L-Thr-L <=> L-Alanine + L-Threonine  (cytosol)
   Genes: A4U99_RS01950 or (A4U99_RS03625 and A4U99_RS12980) or A4U99_RS18270 or A4U99_RS09510

135. aminopeptidase (rxn12639_c0), EC 3.4.13.18
   H2O + Ala-Gln <=> L-Alanine + L-Glutamine  (cytosol)
   Genes: A4U99_RS01950 or (A4U99_RS03625 and A4U99_RS12980) or A4U99_RS18270 or A4U99_RS09510

136. aminopeptidase (rxn12633_c0), EC 3.4.13.18
   H2O + ala-L-asp-L <=> L-Alanine + L-Aspartate  (cytosol)
   Genes: A4U99_RS01950 or (A4U99_RS03625 and A4U99_RS12980) or A4U99_RS18270 or A4U99_RS09510

137. aminopeptidase (rxn12642_c0), EC 3.4.13.18
   H2O + Ala-His <=> L-Alanine + L-Histidine  (cytosol)
   Genes: A4U99_RS01950 or (A4U99_RS03625 and A4U99_RS12980) or A4U99_RS18270 or A4U99_RS09510

138. methionyl aminopeptidase (rxn12636_c0)
   H2O + H+ + met-L-ala-L <=> L-Alanine + L-Methionine  (cytosol)
   Genes: A4U99_RS01950 or (A4U99_RS03625 and A4U99_RS12980) or A4U99_RS18270 or A4U99_RS09510

139. aminopeptidase (rxn12635_c0), EC 3.4.13.18
   H2O + Gly-Met <=> Glycine + L-Methionine  (cytosol)
   Genes: A4U99_RS01950 or (A4U99_RS03625 and A4U99_RS12980) or A4U99_RS18270 or A4U99_RS09510

140. Gly-Leu aminopeptidase (rxn12845_c0), EC 3.4.11.2
   H2O + Gly-Leu <=> Glycine + L-Leucine  (cytosol)
   Genes: A4U99_RS01950 or (A4U99_RS03625 and A4U99_RS12980) or A4U99_RS18270 or A4U99_RS09510

141. methionyl aminopeptidase (rxn12645_c0)
   H2O + gly-asn-L <=> Glycine + L-Asparagine  (cytosol)
   Genes: A4U99_RS01950 or (A4U99_RS03625 and A4U99_RS12980) or A4U99_RS18270 or A4U99_RS09510

142. para-aminobenzoate synthetase component II (rxn11258_c0)
   L-Glutamine + Chorismate => Pyruvate + L-Glutamate + H+ + ABEE  (cytosol)

143. pyruvate ferredoxin oxidoreductase (rxn05938_c0), EC 1.2.7.1
   CO2 + Acetyl-CoA + H+ + Reducedferredoxin <=> CoA + Pyruvate + Oxidizedferredoxin  (cytosol)
   Genes: A4U99_RS18100

144. 2-Acetolactate pyruvate-lyase (carboxylating) (rxn02185_c0), EC 2.2.1.6
   TPP + ALCTT <=> Pyruvate + 2-Hydroxyethyl-ThPP  (cytosol)
   Genes: A4U99_RS13450 and A4U99_RS13445
   KEGG R03050

145. (S)-2-Aceto-2-hydroxybutanoate pyruvate-lyase (carboxylating) (rxn03194_c0), EC 2.2.1.6
   2-Oxobutyrate + 2-Hydroxyethyl-ThPP <=> TPP + 2-Aceto-2-hydroxybutanoate  (cytosol)
   Genes: A4U99_RS13450 and A4U99_RS13445
   KEGG R04673

146. anteisopentadecanoyl-UDP-glucosyltransferase (monoglucosyl) (rxn10287_c0)
   UDP-glucose + 1,2-Dianteisopentadecanoyl-sn-glycerol <=> UDP + Monoglucosyl-1,2 dianteisopentadecanoylglycerol  (cytosol)
   Genes: A4U99_RS14365

147. anteisopentadecanoyl-UDP-glucosyltransferase (diglucosyl) (rxn10278_c0)
   UDP-glucose + Monoglucosyl-1,2 dianteisopentadecanoylglycerol <=> UDP + Diglucosyl-1,2 dianteisopentadecanoylglycerol  (cytosol)
   Genes: A4U99_RS14365

148. 4-methyl-pentanoyl-ACP:malonyl-[acyl-carrier-protein] C-acyltransferase (decarboxylating) (rxn05413_c0), EC 2.3.1.0
   Malonyl-acyl-carrierprotein- + 4-methyl-pentanoyl-ACP => CO2 + ACP + 6-methyl-3-oxo-heptanoyl-ACP  (cytosol)
   Genes: A4U99_RS12125 and A4U99_RS12105

149. 6-methyl-3-oxo-heptanoyl-ACP:NADP+ oxidoreductase (rxn05414_c0), EC 1.1.1.0
   NADPH + H+ + 6-methyl-3-oxo-heptanoyl-ACP <=> NADP + 6-methyl-3-hydroxy-heptanoyl-ACP  (cytosol)
   Genes: A4U99_RS00555 and A4U99_RS14040 and A4U99_RS18035 and A4U99_RS13965 and A4U99_RS18520 and A4U99_RS14035 and A4U99_RS12120 and A4U99_RS06995

150. NAD kinase (dTTP) (rxn10060_c0), EC 2.7.1.23
   NAD + TTP <=> NADP + H+ + dTDP  (cytosol)
   Genes: A4U99_RS09810

151. palmitoyl-lipoteichoic acid synthesis (n=24), linked, N-acetylglucosamine substituted (rxn10307_c0), EC 2.7.8.-
   24 UDP-N-acetylglucosamine + Palmitoyllipoteichoic acid (n=24), linked, unsubstituted <=> 24 UDP + Palmitoyllipoteichoic acid (n=24), linked, N-acetyl-D-glucosamine  (cytosol)
   Genes: A4U99_RS10485

152. methionyl aminopeptidase (rxn12638_c0)
   H2O + gly-pro-L => Glycine + L-Proline  (cytosol)
   Genes: A4U99_RS01950 or (A4U99_RS03625 and A4U99_RS12980) or A4U99_RS18270 or A4U99_RS09510

153. (S)-2-methylbutanoyl-CoA:oxygen 2,3-oxidoreductase (rxn02268_c0), EC 1.3.99.2
   O2 + 2 2-Methylbutyryl-CoA <=> 2 H2O + 2 Tiglyl-CoA  (cytosol)
   Genes: A4U99_RS10685 and A4U99_RS15410

154. FACOAL150(anteiso) (rxn05248_c0), EC 6.2.1.3
   ATP + CoA + fa4 => PPi + AMP + fa4coa  (cytosol)
   Genes: A4U99_RS00530

155. 6-methyl-heptanoyl-ACP:malonyl-[acyl-carrier-protein] C-acyltransferase (decarboxylating) (rxn05417_c0), EC 2.3.1.0
   Malonyl-acyl-carrierprotein- + 6-methyl-heptanoyl-ACP => CO2 + ACP + 8-methyl-3-oxo-nonanoyl-ACP  (cytosol)
   Genes: A4U99_RS12125 and A4U99_RS12105

156. 8-methyl-3-oxo-nonanoyl-ACP:NADP+ oxidoreductase (rxn05418_c0), EC 1.1.1.0
   NADPH + H+ + 8-methyl-3-oxo-nonanoyl-ACP <=> NADP + 8-methyl-3-hydroxy-nonanoyl-ACP  (cytosol)
   Genes: A4U99_RS00555 and A4U99_RS14040 and A4U99_RS18035 and A4U99_RS13965 and A4U99_RS18520 and A4U99_RS14035 and A4U99_RS12120 and A4U99_RS06995

157. anteisopentadecanoyl-lipoteichoic acid synthesis (n=24), linked, N-acetylglucosamine substituted (rxn10314_c0), EC 2.7.8.-
   24 UDP-N-acetylglucosamine + Anteisopentadecanoyllipoteichoic acid (n=24), linked, unsubstituted <=> 24 UDP + Anteisopentadecanoyllipoteichoic acid (n=24), linked, N-acetyl-D-glucosamine  (cytosol)
   Genes: A4U99_RS10485

158. NCAIR synthetase and NCAIR mutase (rxn05229_c0)
   ATP + H2CO3 + AIR => ADP + Phosphate + H+ + 5'-Phosphoribosyl-4-carboxy-5-aminoimidazole  (cytosol)
   Genes: A4U99_RS08600

159. Acetyl-CoA:carbon-dioxide ligase (ADP-forming) (rxn06673_c0), EC 6.4.1.2
   Acetyl-CoA + Carboxybiotin-carboxyl-carrier protein => Malonyl-CoA + Holo-[carboxylase]  (cytosol)
   Genes: A4U99_RS12095 and A4U99_RS07685 and A4U99_RS12100
   KEGG R04386

160. guanylate kinase (GMP:dATP) (rxn09562_c0)
   H+ + dATP + GMP <=> GDP + dADP  (cytosol)
   Genes: A4U99_RS09355

161. RNA transcription (rxn13784_c0)
   => RNA transcription  (cytosol)
   Genes: A4U99_RS09970 and A4U99_RS05550 and A4U99_RS11405 and A4U99_RS18565 and A4U99_RS16920 and A4U99_RS01985 and A4U99_RS13275 and A4U99_RS13090 and A4U99_RS13280

162. isotetradecanoyl-UDP-glucosyltransferase (monoglucosyl) (rxn10285_c0)
   UDP-glucose + 1,2-Diisotetradecanoyl-sn-glycerol <=> UDP + Monoglucosyl-1,2 diisotetradecanoylglycerol  (cytosol)
   Genes: A4U99_RS14365

163. isotetradecanoyl-UDP-glucosyltransferase (diglucosyl) (rxn10276_c0)
   UDP-glucose + Monoglucosyl-1,2 diisotetradecanoylglycerol <=> UDP + Diglucosyl-1,2 diisotetradecanoylglycerol  (cytosol)
   Genes: A4U99_RS14365

164. aldehyde dehydrogenase (aminoacetaldehyde, NAD) (rxn05735_c0)
   H2O + NAD + Aminoacetaldehyde => NADH + Glycine + 2 H+  (cytosol)
   Genes: A4U99_RS05240

165. aminopeptidase (rxn12643_c0), EC 3.4.13.18
   H2O + Ala-Leu => L-Alanine + L-Leucine  (cytosol)
   Genes: A4U99_RS01950 or (A4U99_RS03625 and A4U99_RS12980) or A4U99_RS18270 or A4U99_RS09510

166. FACOAL170(anteiso) (rxn05251_c0), EC 6.2.1.3
   ATP + CoA + fa12 => PPi + AMP + fa12coa  (cytosol)
   Genes: A4U99_RS00530

167. Protein biosynthesis (rxn13782_c0)
   => Protein biosynthesis  (cytosol)
   Genes: A4U99_RS13245 and A4U99_RS11650 and A4U99_RS18240 and A4U99_RS09160 and A4U99_RS01880 and A4U99_RS01855 and A4U99_RS01900 and A4U99_RS13015 and A4U99_RS14390 and A4U99_RS17495 and A4U99_RS13250 and A4U99_RS01920 and A4U99_RS01865 and A4U99_RS00935 and A4U99_RS00880 and A4U99_RS01165 and A4U99_RS01845 and A4U99_RS08260 and A4U99_RS13155 and A4U99_RS10260 and A4U99_RS13010 and A4U99_RS01965 and A4U99_RS14230 and A4U99_RS13380 and A4U99_RS00870 and A4U99_RS09955 and A4U99_RS00050 and A4U99_RS02025 and A4U99_RS01905 and A4U99_RS01890 and A4U99_RS01980 and A4U99_RS01840 and A4U99_RS01895 and A4U99_RS01930 and A4U99_RS05800 and A4U99_RS01860 and A4U99_RS01910 and A4U99_RS01885 and A4U99_RS11445 and A4U99_RS18570 and A4U99_RS00060 and A4U99_RS10490 and A4U99_RS03520 and A4U99_RS08620 and A4U99_RS08615 and A4U99_RS08995 and A4U99_RS02120 and A4U99_RS09375 and A4U99_RS01925 and A4U99_RS14215 and A4U99_RS11705 and A4U99_RS09795 and A4U99_RS01970 and A4U99_RS01935 and A4U99_RS08975 and A4U99_RS10495 and A4U99_RS08240 and A4U99_RS01175 and A4U99_RS01850 and A4U99_RS01990 and A4U99_RS01875 and A4U99_RS11775 and A4U99_RS14400 and A4U99_RS14225 and A4U99_RS00095 and A4U99_RS02125 and A4U99_RS01835 and A4U99_RS15080 and A4U99_RS11655 and A4U99_RS08235 and A4U99_RS01975 and A4U99_RS01870 and A4U99_RS01915 and A4U99_RS18690 and A4U99_RS08230

168. stearoyl-UDP-glucosyltransferase (monoglucosyl) (rxn10282_c0)
   UDP-glucose + 1,2-Diacyl-sn-glycerol dioctadecanoyl <=> UDP + Monoglucosyl-1,2 distearoylglycerol  (cytosol)
   Genes: A4U99_RS14365

169. stearoyl-UDP-glucosyltransferase (diglucosyl) (rxn10273_c0)
   UDP-glucose + Monoglucosyl-1,2 distearoylglycerol <=> UDP + Diglucosyl-1,2 distearoylglycerol  (cytosol)
   Genes: A4U99_RS14365

170. stearoyl-lipoteichoic acid synthesis (n=24), linked, unsubstituted (rxn10291_c0), EC 2.7.8.12
   24 CDPglycerol + Diglucosyl-1,2 distearoylglycerol => 24 CMP + 24 H+ + Stearoyllipoteichoic acid (n=24), linked, unsubstituted  (cytosol)

171. stearoyl-lipoteichoic acid synthesis (n=24), linked, N-acetylglucosamine substituted (rxn10309_c0), EC 2.7.8.-
   24 UDP-N-acetylglucosamine + Stearoyllipoteichoic acid (n=24), linked, unsubstituted <=> 24 UDP + Stearoyllipoteichoic acid (n=24), linked, N-acetyl-D-glucosamine  (cytosol)
   Genes: A4U99_RS10485

172. stearoyl-lipoteichoic acid synthesis (n=24), unlinked, D-alanine substituted (rxn10318_c0)
   24 ATP + 24 D-Alanine + Stearoyllipoteichoic acid (n=24), linked, unsubstituted => 24 PPi + 24 AMP + 48 H+ + Stearoyllipoteichoic acid (n=24), linked, D-alanine substituted  (cytosol)

173. stearoyl-lipoteichoic acid synthesis (n=24), linked, glucose substituted (rxn10300_c0), EC 2.4.1.52
   24 UDP-glucose + Stearoyllipoteichoic acid (n=24), linked, unsubstituted => 24 UDP + Stearoyllipoteichoic acid (n=24), linked, glucose substituted  (cytosol)

174. 12-methyl-tridecanoyl-ACP:malonyl-[acyl-carrier-protein] C-acyltransferase (decarboxylating) (rxn05429_c0), EC 2.3.1.0
   Malonyl-acyl-carrierprotein- + 12-methyl-tridecanoyl-ACP => CO2 + ACP + 14-methyl-3-oxo-pentadecanoyl-ACP  (cytosol)
   Genes: A4U99_RS12125 and A4U99_RS12105

175. 14-methyl-3-oxo-pentadecanoyl-ACP:NADP+ oxidoreductase (rxn05430_c0), EC 1.1.1.0
   NADPH + H+ + 14-methyl-3-oxo-pentadecanoyl-ACP <=> NADP + 14-methyl-3-hydroxy-pentadecanoyl-ACP  (cytosol)
   Genes: A4U99_RS00555 and A4U99_RS14040 and A4U99_RS18035 and A4U99_RS13965 and A4U99_RS18520 and A4U99_RS14035 and A4U99_RS12120 and A4U99_RS06995

176. ATP:D-fructose 6-phosphotransferase (rxn00547_c0), EC 2.7.1.1, 2.7.1.4
   ATP + D-Fructose <=> ADP + H+ + D-fructose-6-phosphate  (cytosol)
   Genes: A4U99_RS04500 and A4U99_RS13750
   KEGG R00760

177. D-mannose-6-phosphate aldose-ketose-isomerase (rxn00559_c0), EC 5.3.1.8
   D-mannose-6-phosphate <=> D-fructose-6-phosphate  (cytosol)
   Genes: A4U99_RS07365
   KEGG R00772

178. D-glucose-6-phosphate aldose-ketose-isomerase (rxn00558_c0), EC 5.3.1.9
   D-glucose-6-phosphate <=> D-fructose-6-phosphate  (cytosol)
   Genes: A4U99_RS02150 and A4U99_RS04100 and A4U99_RS01130 and A4U99_RS13480
   KEGG R00771

179. 2-Acetolactate methylmutase (rxn02187_c0), EC 5.4.99.3
   ALCTT <=> 2-Oxo-3-hydroxyisovalerate  (cytosol)
   Genes: A4U99_RS13460
   KEGG R03052

180. 3-Oxooctodecanoyl-ACP:malonyl-[acyl-carrier-protein] C-acyltransferase (decarboxylating) (rxn05460_c0), EC 2.3.1.0
   hexadecanoyl-acp + Malonyl-acyl-carrierprotein- => CO2 + ACP + 3-Oxooctodecanoyl-ACP  (cytosol)
   Genes: A4U99_RS12125 and A4U99_RS12105

181. 3-Hydroxyoctodecanoyl-ACP:NADP+ oxidoreductase (rxn05461_c0), EC 1.1.1.0
   NADPH + H+ + 3-Oxooctodecanoyl-ACP <=> NADP + 3-Hydroxyoctodecanoyl-ACP  (cytosol)
   Genes: A4U99_RS00555 and A4U99_RS14040 and A4U99_RS18035 and A4U99_RS13965 and A4U99_RS18520 and A4U99_RS14035 and A4U99_RS12120 and A4U99_RS06995

182. isopentadecanoyl-lipoteichoic acid synthesis (n=24), linked, N-acetylglucosamine substituted (rxn10313_c0), EC 2.7.8.-
   24 UDP-N-acetylglucosamine + Isopentadecanoyllipoteichoic acid (n=24), linked, unsubstituted <=> 24 UDP + Isopentadecanoyllipoteichoic acid (n=24), linked, N-acetyl-D-glucosamine  (cytosol)
   Genes: A4U99_RS10485

183. rxn04132 (rxn04132_c0)
   H2O + 5-Hydroxyisourate => CO2 + H+ + (R)-Allantoin  (cytosol)
   KEGG R06063

184. ATP:5-dehydro-2-deoxy-D-gluconate 6-phosphotransferase (rxn03932_c0)
   ATP + DKH <=> ADP + H+ + DKHP  (cytosol)
   Genes: A4U99_RS13905

185. FACOAL140(ISO) (rxn05247_c0), EC 6.2.1.3
   ATP + CoA + fa1 => PPi + AMP + fa1coa  (cytosol)
   Genes: A4U99_RS00530

186. Glycerone phosphate phosphohydrolase (alkaline optimum) (rxn00743_c0), EC 3.1.3.1, 3.1.3.2
   H2O + Glycerone-phosphate => Phosphate + Glycerone  (cytosol)
   Genes: A4U99_RS00810 and A4U99_RS13175
   KEGG R01010

187. glycerol-3-phosphate: acyl-coa acyltransferase (16:0) (rxn10202_c0), EC 2.3.1.15
   H+ + Glycerol-3-phosphate + Palmitoyl-CoA => CoA + 1-hexadecanoyl-sn-glycerol 3-phosphate  (cytosol)
   Genes: A4U99_RS13100 and A4U99_RS10245

188. palmitoyl-1-acylglycerol-3-phosphate O-acyltransferase (rxn10211_c0), EC 2.3.1.51
   Palmitoyl-CoA + 1-hexadecanoyl-sn-glycerol 3-phosphate => CoA + 1,2-dihexadecanoyl-sn-glycerol 3-phosphate  (cytosol)
   Genes: A4U99_RS09280

189. FACOAL170(ISO) (rxn05252_c0), EC 6.2.1.3
   ATP + CoA + fa11 => PPi + AMP + fa11coa  (cytosol)
   Genes: A4U99_RS00530

190. isohexadecanoyl-UDP-glucosyltransferase (monoglucosyl) (rxn10288_c0)
   UDP-glucose + 1,2-Diisohexadecanoyl-sn-glycerol <=> UDP + Monoglucosyl-1,2 diisohexadecanoylglycerol  (cytosol)
   Genes: A4U99_RS14365

191. isohexadecanoyl-UDP-glucosyltransferase (diglucosyl) (rxn10279_c0)
   UDP-glucose + Monoglucosyl-1,2 diisohexadecanoylglycerol <=> UDP + Diglucosyl-1,2 diisohexadecanoylglycerol  (cytosol)
   Genes: A4U99_RS14365

192. palmitoyl-UDP-glucosyltransferase (monoglucosyl) (rxn10280_c0)
   UDP-glucose + 1,2-Diacyl-sn-glycerol dihexadecanoyl <=> UDP + Monoglucosyl-1,2 dipalmitoylglycerol  (cytosol)
   Genes: A4U99_RS14365

193. palmitoyl-UDP-glucosyltransferase (diglucosyl) (rxn10271_c0)
   UDP-glucose + Monoglucosyl-1,2 dipalmitoylglycerol <=> UDP + Diglucosyl-1,2 dipalmitoylglycerol  (cytosol)
   Genes: A4U99_RS14365

194. FACOAL150(ISO) (rxn05249_c0), EC 6.2.1.3
   ATP + CoA + fa3 => PPi + AMP + fa3coa  (cytosol)
   Genes: A4U99_RS00530

195. Dihydrolipoamide:NAD+ oxidoreductase (rxn01241_c0), EC 1.8.1.4
   NAD + Dihydrolipoamide <=> NADH + H+ + Lipoamide  (cytosol)
   Genes: A4U99_RS15380
   KEGG R01698

196. isohexadecanoyl-lipoteichoic acid synthesis (n=24), linked, N-acetylglucosamine substituted (rxn10315_c0), EC 2.7.8.-
   24 UDP-N-acetylglucosamine + Isohexadecanoyllipoteichoic acid (n=24), linked, unsubstituted <=> 24 UDP + Isohexadecanoyllipoteichoic acid (n=24), linked, N-acetyl-D-glucosamine  (cytosol)
   Genes: A4U99_RS10485

197. 1,4-alpha-glucan-branching enzyme (rxn05740_c0)
   Phosphate + Glycogen <=> Glucose-1-phosphate + glycogen(n-1)  (cytosol)
   Genes: A4U99_RS04345

198. rxn04133 (rxn04133_c0)
   H2O + 5-Hydroxyisourate => CO2 + H+ + Allantoin  (cytosol)
   KEGG R06064

199. isopentadecanoyl-UDP-glucosyltransferase (monoglucosyl) (rxn10286_c0)
   UDP-glucose + 1,2-Diisopentadecanoyl-sn-glycerol <=> UDP + Monoglucosyl-1,2 diisopentadecanoylglycerol  (cytosol)
   Genes: A4U99_RS14365

200. isopentadecanoyl-UDP-glucosyltransferase (diglucosyl) (rxn10277_c0)
   UDP-glucose + Monoglucosyl-1,2 diisopentadecanoylglycerol <=> UDP + Diglucosyl-1,2 diisopentadecanoylglycerol  (cytosol)
   Genes: A4U99_RS14365

201. 8-methyl-nonanoyl-ACP:malonyl-[acyl-carrier-protein] C-acyltransferase (decarboxylating) (rxn05421_c0), EC 2.3.1.0
   Malonyl-acyl-carrierprotein- + 8-methyl-nonanoyl-ACP => CO2 + ACP + 10-methyl-3-oxo-undecanoyl-ACP  (cytosol)
   Genes: A4U99_RS12125 and A4U99_RS12105

202. 10-methyl-3-oxo-undecanoyl-ACP:NADP+ oxidoreductase (rxn05422_c0), EC 1.1.1.0
   NADPH + H+ + 10-methyl-3-oxo-undecanoyl-ACP <=> NADP + 10-methyl-3-hydroxy-undecanoyl-ACP  (cytosol)
   Genes: A4U99_RS00555 and A4U99_RS14040 and A4U99_RS18035 and A4U99_RS13965 and A4U99_RS18520 and A4U99_RS14035 and A4U99_RS12120 and A4U99_RS06995

203. myristoyl-UDP-glucosyltransferase (monoglucosyl) (rxn10281_c0)
   UDP-glucose + 1,2-Diacyl-sn-glycerol ditetradecanoyl <=> UDP + Monoglucosyl-1,2 dimyristoylglycerol  (cytosol)
   Genes: A4U99_RS14365

204. myristoyl-UDP-glucosyltransferase (diglucosyl) (rxn10272_c0)
   UDP-glucose + Monoglucosyl-1,2 dimyristoylglycerol <=> UDP + Diglucosyl-1,2 dimyristoylglycerol  (cytosol)
   Genes: A4U99_RS14365

205. hydrogen peroxide reductase (thioredoxin) (rxn09296_c0), EC 1.11.1.-
   H2O2 + trdrd => 2 H2O + trdox  (cytosol)
   Genes: A4U99_RS09750 and A4U99_RS08075

206. myristoyl-lipoteichoic acid synthesis (n=24), linked, N-acetylglucosamine substituted (rxn10308_c0), EC 2.7.8.-
   24 UDP-N-acetylglucosamine + Myristoyllipoteichoic acid (n=24), linked, unsubstituted <=> 24 UDP + Myristoyllipoteichoic acid (n=24), linked, N-acetyl-D-glucosamine  (cytosol)
   Genes: A4U99_RS10485

207. Cystathionine L-homocysteine-lyase (deaminating) (rxn00950_c0), EC 4.4.1.8
   H2O + Cystathionine => NH3 + Pyruvate + Homocysteine  (cytosol)
   Genes: A4U99_RS00625
   KEGG R01285

208. 2-Methylpropanoyl-CoA:oxygen 2,3-oxidoreductase (rxn01923_c0), EC 1.3.99.2
   O2 + 2 Isobutyryl-CoA => 2 H2O + 2 Methacrylyl-CoA  (cytosol)
   Genes: A4U99_RS10685 and A4U99_RS15410

209. isotetradecanoyl-lipoteichoic acid synthesis (n=24), linked, N-acetylglucosamine substituted (rxn10312_c0), EC 2.7.8.-
   24 UDP-N-acetylglucosamine + Isotetradecanoyllipoteichoic acid (n=24), linked, unsubstituted <=> 24 UDP + Isotetradecanoyllipoteichoic acid (n=24), linked, N-acetyl-D-glucosamine  (cytosol)
   Genes: A4U99_RS10485

210. 10-methyl-undecanoyl-ACP:malonyl-[acyl-carrier-protein] C-acyltransferase (decarboxylating) (rxn05425_c0), EC 2.3.1.0
   Malonyl-acyl-carrierprotein- + 10-methyl-undecanoyl-ACP => CO2 + ACP + 12-methyl-3-oxo-tridecanoyl-ACP  (cytosol)
   Genes: A4U99_RS12125 and A4U99_RS12105

211. 12-methyl-3-oxo-tridecanoyl-ACP:NADP+ oxidoreductase (rxn05426_c0), EC 1.1.1.0
   NADPH + H+ + 12-methyl-3-oxo-tridecanoyl-ACP <=> NADP + 12-methyl-3-hydroxy-tridecanoyl-ACP  (cytosol)
   Genes: A4U99_RS00555 and A4U99_RS14040 and A4U99_RS18035 and A4U99_RS13965 and A4U99_RS18520 and A4U99_RS14035 and A4U99_RS12120 and A4U99_RS06995

212. 2-octaprenylphenol hydroxylase (rxn12225_c0)
   O2 + 2 2-Octaprenylphenol => 2 2-Octaprenyl-6-hydroxyphenol  (cytosol)

213. TECA4S (rxn10197_c0)
   H2O + 30 UDP-glucose + 30 UDP-N-acetyl-D-galactosamine => 30 UDP + 30 H+ + 30 UMP + tcam  (cytosol)

214. 2-octaprenyl-6-methoxyphenol hydroxylase (rxn12224_c0)
   O2 + 2-Octaprenyl-6-methoxyphenol => H2O + 2-Octaprenyl-6-methoxy-1,4-benzoquinone  (cytosol)

215. rxn12008 (rxn12008_c0), EC 2.5.1.-
   Isopentenyldiphosphate + all-trans-Heptaprenyl diphosphate => PPi + H+ + Farnesylfarnesylgeraniol  (cytosol)
   KEGG R05611

216. CDP-glycerol:poly(glycerophosphate) glycerophosphotransferase (rxn10192_c0), EC 2.7.8.12
   45 CDPglycerol + N-Acetyl-beta-D-mannosaminyl-1,4-N-acetyl-D- glucosaminyldiphosphoundecaprenol => 45 CMP + 45 H+ + Prenol-45n teichoic acid  (cytosol)

217. D-alanine-poly(phosphoribitol) ligase (rxn10191_c0), EC 6.1.1.13
   45 ATP + 45 D-Alanine + Prenol-45n teichoic acid => 45 PPi + 45 AMP + 90 H+ + Prenol-45n teichoic acid-alanine substituted  (cytosol)

218. Poly(glycerol-phosphate) alpha-glucosyltransferase (rxn10193_c0), EC 2.4.1.52
   45 UDP-glucose + Prenol-45n teichoic acid => 45 UDP + Prenol-45n teichoic acid-glucose substituted  (cytosol)

219. alpha-D-Glucose-1-phosphate:alpha-D-glucose-1-phosphate 4-alpha-D-glucosyltransferase (dephosphorylating) (rxn00703_c0), EC 2.4.1.139
   2 Phosphate + Maltose => H2O + 2 Glucose-1-phosphate  (cytosol)
   KEGG R06061

220. S-Adenosyl-L-methionine hydrolase (rxn00125_c0), EC 3.3.1.2
   H+ + 5-Methylthioadenosine + L-Homoserine => H2O + S-Adenosyl-L-methionine  (cytosol)
   KEGG R00175

221. Spermidine synthase (rxn13085_c0)
   S-Adenosyl-L-methionine + Putrescine => CO2 + 5-Methylthioadenosine + Spermidine  (cytosol)